Tyrosine metabolism in Bacillus thuringiensis BMB171
Subsystem of AGORA2 Bacillus thuringiensis BMB171, a genome-scale metabolic model of Bacillus thuringiensis BMB171, version 2.01. It holds 6 reactions and 13 genes.

reaction | equation | compartment | EC | gene rule | PMID
3HPHACOX: 3-Hydroxyphenylacetate,NADH:oxygen oxidoreductase (3-hydroxylating) | 3-Hydroxyphenylacetate + H+ + NADH + O2 → (3,4-dihydroxyphenyl)acetate + H2O + NAD+ | cytosol | 1.14.13.3 | BMB171_RS12570 | -
4HP34DHPD: 4-hydroxyphenylacetate,nadh[c]:oxygen oxidoreductase (3-hydroxylating) | 4-hydroxyphenylacetate + H+ + NADH + O2 → (3,4-dihydroxyphenyl)acetate + H2O + NAD+ | cytosol | 1.14.13.3 | BMB171_RS12570 | -
PPND: prephenate dehydrogenase | NAD+ + Prephenate → 3-(4-hydroxyphenyl)pyruvate + CO2 + NADH | cytosol | 1.3.1.12 | 714359.3.2846_15.peg | -
34HPPOR: 4-Hydroxyphenylpyruvate:Oxygen Oxidoreductase | 3-(4-hydroxyphenyl)pyruvate + O2 → CO2 + homogentisate | cytosol | 1.13.11.27 | BMB171_RS01295 | -
TYRTA: Tyrosine Transaminase | 2-Oxoglutarate + L-tyrosine ⇌ 3-(4-hydroxyphenyl)pyruvate + L-glutamate | cytosol | 2.6.1.1, 2.6.1.5, 2.6.1.57, 2.6.1.9 | 714359.3.1452_17_20.peg or 714359.3.1452_17_20.peg or 714359.3.1479_16_21.peg or 714359.3.1479_16_21.peg or 714359.3.1888_21.peg or 714359.3.2444_21.peg or 714359.3.2470_21.peg or 714359.3.2577_21.peg or 714359.3.2847_17_20.peg or 714359.3.2847_17_20.peg or 714359.3.2961_21.peg or 714359.3.4833_21.peg | -
PPND2: PrephenateNADP+ oxidoreductase(decarboxylating) | NADP+ + Prephenate → 3-(4-hydroxyphenyl)pyruvate + CO2 + NADPH | cytosol | 1.3.1.13 | BMB171_RS14510 | -